Amino Sugar and Nucleotide Sugar Metabolism II (SMP0426408)

Organism: Porphyromonas endodontalis ATCC 35406
Category: Metabolite Pathway / Metabolic
Propagated by homology from SMP0000906

Summary
The synthesis of amino sugars and nucleotide sugars starts with the phosphorylation of N-Acetylmuramic acid (MurNac) through its transport from the periplasmic space to the cytoplasm. Once in the cytoplasm, MurNac and water undergo a reversible reaction through a N-acetylmuramic acid 6-phosphate etherase, producing a D-lactic acid and N-Acetyl-D-Glucosamine 6-phosphate. This latter compound can also be introduced into the cytoplasm through a phosphorylating PTS permase in the inner membrane that allows for the transport of N-Acetyl-D-glucosamine from the periplasmic space. N-Acetyl-D-Glucosamine 6-phosphate can also be obtained from chitin dependent reactions. Chitin is hydrated through a bifunctional chitinase to produce chitobiose. This in turn gets hydrated by a beta-hexosaminidase to produce N-acetyl-D-glucosamine. The latter undergoes an atp dependent phosphorylation leading to the production of N-Acetyl-D-Glucosamine 6-phosphate. N-Acetyl-D-Glucosamine 6-phosphate is then be deacetylated in order to produce Glucosamine 6-phosphate through a N-acetylglucosamine-6-phosphate deacetylase. This compound can either be isomerized or deaminated into Beta-D-fructofuranose 6-phosphate through a glucosamine-fructose-6-phosphate aminotransferase and a glucosamine-6-phosphate deaminase respectively. Glucosamine 6-phosphate undergoes a reversible reaction to glucosamine 1 phosphate through a phosphoglucosamine mutase. This compound is then acetylated through a bifunctional protein glmU to produce a N-Acetyl glucosamine 1-phosphate. N-Acetyl glucosamine 1-phosphate enters the nucleotide sugar synthesis by reacting with UTP and hydrogen ion through a bifunctional protein glmU releasing pyrophosphate and a Uridine diphosphate-N-acetylglucosamine.This compound can either be isomerized into a UDP-N-acetyl-D-mannosamine or undergo a reaction with phosphoenolpyruvic acid through UDP-N-acetylglucosamine 1-carboxyvinyltransferase releasing a phosphate and a UDP-N-Acetyl-alpha-D-glucosamine-enolpyruvate. UDP-N-acetyl-D-mannosamine undergoes a NAD dependent dehydrogenation through a UDP-N-acetyl-D-mannosamine dehydrogenase, releasing NADH, a hydrogen ion and a UDP-N-Acetyl-alpha-D-mannosaminuronate, This compound is then used in the production of enterobacterial common antigens. UDP-N-Acetyl-alpha-D-glucosamine-enolpyruvate is reduced through a NADPH dependent UDP-N-acetylenolpyruvoylglucosamine reductase, releasing a NADP and a UDP-N-acetyl-alpha-D-muramate. This compound is involved in the D-glutamine and D-glutamate metabolism.